Porphyrin metabolism - Actinomyces sp. HMT 175
KEGG pathway achn00860
Organism: Actinomyces sp. HMT 175 (Prokaryotes > Bacteria > Actinomycetota > Actinomyces)
The steps and any description are KEGG's general ones. This genome's genes are matched to them by orthology.
Only part of this genome's gene assignments is listed here.
Class: Metabolism > Metabolism of cofactors and vitamins

Reactions
* Uroporphyrinogen III => Precorrin 2. 2 S-Adenosyl-L-methionine + Uroporphyrinogen III <=> 2 S-Adenosyl-L-homocysteine + Precorrin 2 (R03194, EC 2.1.1.107). Catalysed by uroporphyrin-III C-methyltransferase: cobA (JJJ14_08410).
* 5-Aminolevulinate => Porphobilinogen. 2 5-Aminolevulinate <=> Porphobilinogen + 2 H2O (R00036, EC 4.2.1.24). Catalysed by porphobilinogen synthase: hemB (JJJ14_01005).
* Porphobilinogen => Hydroxymethylbilane. 4 Porphobilinogen + H2O <=> Hydroxymethylbilane + 4 Ammonia (R00084, EC 2.5.1.61). Catalysed by hydroxymethylbilane synthase: hemC (JJJ14_01015).
